One subsystem of SRR9219875.asm1 (Gibbons-Lab/2021_microbiome_course_data), a genome-scale metabolic model of an organism or community that the file does not name: 29 reactions and 36 genes.
The model file names no subsystems; reactions are grouped by the subsystem or pathway that their identifiers have in BiGG, VMH, KEGG or MetaCyc, so a group may be only a fragment of its pathway.

1. 6-phospho-beta-glucosidase, EC 3.2.1.86
   H2O + Salicin 6-phosphate ⇌ 2-(Hydroxymethyl)phenol + D-Glucose 6-phosphate  (cytosol)
   Genes: k141_59_12

2. Glucose-6-phosphate phosphatase, EC 3.1.3.58, 3.1.3.9
   D-Glucose 6-phosphate + H2O → D-Glucose + Phosphate  (cytosol)
   Genes: k141_31_81 or k141_54_5 or k141_56_105

3. Aldose 1-epimerase (glucose)
   D-Glucose (glc__bD_c) ⇌ D-Glucose (glc__D_c)  (cytosol)
   Genes: k141_17_31

4. GalMr_2
   Alpha D-glucose ⇌ D-Glucose  (cytosol)
   Genes: k141_49_24

5. Hexokinase (D-glucose:ATP), EC 2.7.1.1, 2.7.1.2
   ATP + D-Glucose → ADP + D-Glucose 6-phosphate + H+  (cytosol)
   Genes: k141_17_72 or k141_62_20

6. Glucose-6-phosphate isomerase, EC 5.3.1.9
   D-Glucose 6-phosphate ⇌ D-Fructose 6-phosphate  (cytosol)
   Genes: k141_31_58

7. Glucose 6 phosphate isomerase, EC 5.3.1.9
   Beta D glucose 6 phosphate ⇌ D-Fructose 6-phosphate  (cytosol)
   Genes: k141_31_58

8. Phosphofructokinase, EC 2.7.1.11
   ATP + D-Fructose 6-phosphate → ADP + D-Fructose 1,6-bisphosphate + H+  (cytosol)
   Genes: k141_57_10

9. Fructose-bisphosphate aldolase, EC 4.1.2.13
   D-Fructose 1,6-bisphosphate ⇌ Dihydroxyacetone phosphate + Glyceraldehyde 3-phosphate  (cytosol)
   Genes: k141_17_8 or k141_39_86

10. Triose-phosphate isomerase, EC 5.3.1.1
   Dihydroxyacetone phosphate ⇌ Glyceraldehyde 3-phosphate  (cytosol)
   Genes: k141_62_25 or k141_62_26

11. Glyceraldehyde-3-phosphate dehydrogenase, EC 1.2.1.12, 1.2.1.59
   Glyceraldehyde 3-phosphate + NAD+ + Phosphate ⇌ 3-Phospho-D-glyceroyl phosphate + H+ + NADH  (cytosol)
   Genes: k141_62_24

12. Glyceraldehyde-3-phosphate dehydrogenase (NAD(P)+) (phosphorylating), EC 1.2.1.13, 1.2.1.59
   3-Phospho-D-glyceroyl phosphate + H+ + NADPH → Glyceraldehyde 3-phosphate + NADP+ + Phosphate  (cytosol)
   Genes: k141_62_24

13. Phosphoglycerate kinase, EC 2.7.2.3
   3-Phospho-D-glycerate + ATP ⇌ 3-Phospho-D-glyceroyl phosphate + ADP  (cytosol)
   Genes: k141_62_25

14. Fructose-bisphosphatase, EC 3.1.3.11
   D-Fructose 1,6-bisphosphate + H2O → D-Fructose 6-phosphate + Phosphate  (cytosol)
   Genes: k141_31_54 or k141_56_11

15. Glucose-6-phosphateisomerase,glycosome
   Alpha-D-glucose 6 phosphate ⇌ D-Fructose 6-phosphate  (cytosol)
   Genes: k141_31_58

16. Enolase, EC 4.2.1.11
   D-Glycerate 2-phosphate ⇌ H2O + Phosphoenolpyruvate  (cytosol)
   Genes: k141_17_98

17. Pyruvate kinase, EC 2.7.1.40
   ADP + H+ + Phosphoenolpyruvate → ATP + Pyruvate  (cytosol)
   Genes: k141_19_28 or k141_57_110

18. L-lactate dehydrogenase, EC 1.1.1.27
   L-Lactate + NAD+ ⇌ H+ + NADH + Pyruvate  (cytosol)
   Genes: k141_31_32 or k141_57_89

19. Pyruvate dehydrogenase, EC 1.2.1.51, 1.2.4.1, 1.8.1.4, 2.3.1.12
   CoA + NAD+ + Pyruvate → Acetyl-CoA + CO2 + NADH  (cytosol)
   Genes: k141_21_37 or k141_59_16

20. Pyruvate-ferredoxin oxidoreductase, EC 1.2.7.1, 1.2.7.11
   CoA + 2 Oxidized ferredoxin + Pyruvate → Acetyl-CoA + CO2 + 2 Reduced ferredoxin + H+  (cytosol)
   Genes: k141_34_57

21. Phosphoenolpyruvate synthase, EC 2.7.9.2
   ATP + H2O + Pyruvate → AMP + 2 H+ + Phosphoenolpyruvate + Phosphate  (cytosol)
   Genes: k141_36_78

22. Glucose-1-phosphatase, EC 3.1.3.10
   D-Glucose 1-phosphate + H2O → D-Glucose + Phosphate  (cytosol)
   Genes: k141_31_54 or k141_54_5

23. Glucose-1-phosphate adenylyltransferase, EC 2.7.7.27
   ATP + D-Glucose 1-phosphate + H+ → ADPglucose + Diphosphate  (cytosol)
   Genes: k141_19_41 or k141_54_8 or k141_54_9 or (k141_54_8 and k141_54_9)

24. Glucokinase/hexokinase (glc-A)
   ATP + Alpha D-glucose → ADP + Alpha-D-glucose 6 phosphate + H+  (cytosol)
   Genes: k141_17_72

25. Phosphoglucomutase, EC 5.4.2.2, 5.4.2.5
   D-Glucose 1-phosphate ⇌ Alpha-D-glucose 6 phosphate  (cytosol)
   Genes: k141_43_1

26. Phosphoenolpyruvate carboxykinase (GTP), EC 4.1.1.32
   GTP + Oxaloacetate → CO2 + GDP + Phosphoenolpyruvate  (cytosol)
   Genes: k141_63_22

27. Phosphoglycerate mutase, EC 5.4.2.1, 5.4.2.11, 5.4.2.12
   D-Glycerate 2-phosphate ⇌ 3-Phospho-D-glycerate  (cytosol)
   Genes: k141_11_25 or k141_11_26 or k141_19_21 or k141_62_27

28. 1,4-alpha-glucan branching enzyme (glycogen -> bglycogen), EC 2.4.1.18
   Glycogen C6H10O5 → Branching glycogen  (cytosol)
   Genes: k141_54_6

29. Glycogen debranching enzyme (bglycogen -> glycogen), EC 2.4.1.18
   Branching glycogen → Glycogen C6H10O5  (cytosol)

Subsystem: Glycolysis / Gluconeogenesis